1403335.5 (emmamglass/PATHGENN): Nicotinate and nicotinamide metabolism
Organism: Porphyromonas gingivalis 381
16 reactions and 17 genes.
The model file names no subsystems; reactions are grouped by the subsystem or pathway that their identifiers have in BiGG, VMH, KEGG or MetaCyc, so a group may be only a fragment of its pathway.
The model names genes by KEGG entries, such as pgn:PGN_0670. These are probably homologs, not this organism's own genes.

reaction | equation | compartment | EC | gene rule | PMID
Rxnbwi-19.X | ATP + NAD <=> NADP + ADP + H+ | cytosol | 2.7.1.23 | pgn:PGN_0670 | -
Nad(P)(+) Transhydrogenase (B-Specific) | NAD + NADPH <=> NADH + NADP | cytosol | 1.6.1.1, 1.6.1.2, 1.6.1.3 | pgn:PGN_1120 or pgn:PGN_1122 or pgn:PGN_1121 | -
NAD diphosphatase | H2O + NAD => AMP + 2 H+ + Nicotinamide ribonucleotide | cytosol | 3.6.1.22, 3.6.1.9 | pbt:ING2E5B_0323 | -
Nicotinamide ribonucleotide phosphohydrolase | Nicotinamide ribonucleotide + H2O <=> N-Ribosylnicotinamide + Phosphate | cytosol | 3.1.3.5 | csh:Closa_3590 or bxy:BXY_10430 or pgi:PG_2163 | -
N-Ribosylnicotinamide:orthophosphate ribosyltransferase | Phosphate + N-Ribosylnicotinamide <=> Nicotinamide + H+ + Ribose 1-phosphate | cytosol | 2.4.2.1 | pgi:PG_0558 | -
Nicotinamidase | H2O + Nicotinamide <=> NH3 + Niacin | cytosol | 3.5.1.19, 3.5.1.4 | pgn:PGN_0714 | -
Nicotinate D-ribonucleoside:orthophosphate ribosyltransferase | Nicotinate D-ribonucleoside + Phosphate <=> Niacin + H+ + Ribose 1-phosphate | cytosol | 2.4.2.1 | pgi:PG_0558 | -
Nicotinate Phosphoribosyltransferase | PPi + Nicotinate ribonucleotide <=> PRPP + Niacin | cytosol | 2.4.2.11 | pgn:PGN_2006 | -
Atp:Nicotinamide-Nucleotide Adenylyltransferase, Nucleus | ATP + Nicotinamide ribonucleotide <=> NAD + PPi | cytosol | 2.7.7.1, 2.7.7.18 | pgn:PGN_2007 | -
Nicotinamide-D-ribonucleotide amidohydrolase | H2O + Nicotinamide ribonucleotide <=> NH3 + Nicotinate ribonucleotide | cytosol | 3.5.1.42 | pgn:PGN_0392 | -
Nicotinate D-ribonucleotide phosphohydrolase | Nicotinate ribonucleotide + H2O => Nicotinate D-ribonucleoside + Phosphate | cytosol | 3.1.3.5 | csh:Closa_3590 or bxy:BXY_10430 or pgi:PG_2163 | -
Atp:Nicotinamide-Nucleotide Adenylyltransferase, Nucleus | ATP + Nicotinate ribonucleotide => Deamido-NAD + PPi | cytosol | 2.7.7.1, 2.7.7.18 | pgn:PGN_2007 | -
Deamino-NAD+ nucleotidohydrolase | H2O + Deamido-NAD <=> AMP + 2 H+ + Nicotinate ribonucleotide | cytosol | 3.6.1.22, 3.6.1.9 | pbt:ING2E5B_0323 | -
Nad(+) Synthase (Glutamine-Hydrolysing) | H2O + ATP + L-Glutamine + Deamido-NAD => NAD + PPi + AMP + L-Glutamate + 2 H+ | cytosol | 6.3.5.1 | pgn:PGN_1441 | -
L-Aspartate Oxidase | O2 + L-Aspartate => H2O2 + Iminoaspartate | cytosol | 1.4.3.16 | pgn:PGN_0535 | -
Quinolinate Synthase | Glycerone-phosphate + Iminoaspartate => 2 H2O + Phosphate + H+ + Quinolinate | cytosol | 2.5.1.72 | saga:M5M_19155 or pgi:PG_1578 | -

Genes: csh:Closa_3590, bxy:BXY_10430, pgi:PG_2163, saga:M5M_19155, pgi:PG_1578, pgi:PG_0558, pgn:PGN_2007, pgn:PGN_0670, pgn:PGN_1120, pgn:PGN_1122, pgn:PGN_1121, pbt:ING2E5B_0323, pgn:PGN_2006, pgn:PGN_0535, pgn:PGN_0392, pgn:PGN_0714, pgn:PGN_1441